Organism: Saccharomyces cerevisiae S288C
Source: YMDB

Proteins
Probable 1-acyl-sn-glycerol-3-phosphate acyltransferase (SLC1, YDL052C, P33333); Glycerol-3-phosphate O-acyltransferase 1 (GPT1, YBL011W, P32784); Glycerol-3-phosphate O-acyltransferase 2 (GPT2, YKR067W, P36148); Lysophospholipid acyltransferase (ALE1, YOR175C, Q08548); CDP-diacylglycerol--glycerol-3-phosphate 3-phosphatidyltransferase (PGS1, YCL004W, P25578); Phosphatidate cytidylyltransferase (CDS1, YBR029C, P38221); Cardiolipin synthase (CRD1, YDL142C, Q07560); Lipase 5 (TGL5, YOR081C, Q12043); Lipase 4 (TGL4, YKR089C, P36165); Phosphatidylglycerophosphatase GEP4, mitochondrial (GEP4, YHR100C, P38812); Taz1p (N1NWI7); Cld1p (N1P9W4); Mitochondrial distribution and morphology protein 35 (MDM35, YKL053C-A, O60200); Mitochondrial distribution and morphology protein 10 (MDM10, YAL010C, P18409); Maintenance of mitochondrial morphology protein 1 (MMM1, YLL006W, P41800); Mitochondrial distribution and morphology protein 34 (MDM34, YGL219C, P53083); Phosphatidate cytidylyltransferase, mitochondrial (TAM41, YGR046W, P53230); Protein UPS1, mitochondrial (UPS1, YLR193C, Q05776); Lysophosphatidic acid:oleoyl-CoA acyltransferase 1 (LOA1, YPR139C, Q06508); Mitochondrial distribution and morphology protein 12 (MDM12, YOL009C, Q92328)

Metabolites
Coenzyme A; Glycerol 3-phosphate; Pyrophosphate; LPA(16:0/0:0); Cytidine triphosphate; Palmityl-CoA; Dihydroxyacetone phosphate; Cytidine monophosphate; NADPH; NADP; hexadec-2-enoyl-CoA; palmitoyl-CoA; hydron; water; phosphate; PA(16:0/16:1(9Z)); CL(12:0/14:1(11Z)/18:0/24:1(9Z)); 1-MLCL(0:0/16:0/16:0/16:0); 2-MLCL(16:0/16:0/16:0/0:0); CDP-DG(12:0/14:1(11Z)); CDP-DG(18:0/24:1(9Z)); PA(12:0/14:1(11Z)); PGP(16:0/16:0); PG(16:0/16:0); Glycerone phosphate

Reactions of these enzymes among the pathway's metabolites
1. PA(12:0/14:1(11Z)) + Hydrogen Ion + Cytidine triphosphate => Pyrophosphate + CDP-DG(12:0/14:1(11Z)); enzyme: Phosphatidate cytidylyltransferase (CDS1), Phosphatidate cytidylyltransferase, mitochondrial (TAM41)
2. CDP-DG(12:0/14:1(11Z)) + Glycerol 3-phosphate => PGP(16:0/16:0) + Hydrogen Ion + Cytidine monophosphate; enzyme: CDP-diacylglycerol--glycerol-3-phosphate 3-phosphatidyltransferase (PGS1)
3. PGP(16:0/16:0) + water => phosphate + PG(16:0/16:0); enzyme: Phosphatidylglycerophosphatase GEP4, mitochondrial (GEP4)
4. PG(16:0/16:0) + CDP-DG(18:0/24:1(9Z)) => Cytidine monophosphate + Hydrogen Ion + CL(12:0/14:1(11Z)/18:0/24:1(9Z)); enzyme: Cardiolipin synthase (CRD1)
5. CL(12:0/14:1(11Z)/18:0/24:1(9Z)) => 1-MLCL(0:0/16:0/16:0/16:0); enzyme: Cld1p (N1P9W4)
6. 2-MLCL(16:0/16:0/16:0/0:0) => CL(12:0/14:1(11Z)/18:0/24:1(9Z)); enzyme: Taz1p (N1NWI7)

Pathway: Cardiolipin Biosynthesis CL(12:0/14:1(11Z)/18:0/24:1(9Z)) (PW006485)